A KEGG organism pathway
Organism: Enterobacteriaceae bacterium ENNIH2 (Prokaryotes > Bacteria > Enterobacteria > unclassified Enterobacteriaceae)
Projected from a reference pathway through KEGG orthologs, so not all of it need apply to this organism.
Only part of this genome's gene assignments is listed here.

Genes:
- C2U52_10345: peptidylprolyl isomerase A [K03767; EC 5.2.1.8]

Name of this pathway: Viral life cycle - HIV-1 - Enterobacteriaceae bacterium ENNIH2
KEGG pathway ebc03250
Class: Genetic Information Processing > Information processing in viruses
